# Glyoxylate and dicarboxylate metabolism - Streptomyces sp. CMC78
KEGG pathway stcm00630
Organism: Streptomyces sp. CMC78 (Prokaryotes > Bacteria > Actinomycetota > Streptomyces)
Genes are placed on KEGG's reference pathway by orthology. The organism may not use every step.
Only part of this genome's gene assignments is listed here.
Class: Metabolism > Carbohydrate metabolism

Glyoxylate cycle (module M00012, partly present)
(1) Acetyl-CoA + Oxaloacetate <=> Citrate. Reaction R00351.
(2) Citrate <=> cis-Aconitate. Citrate <=> cis-Aconitate + H2O (R01325, EC 4.2.1.3). Catalysed by aconitate hydratase A / 2-methylisocitrate dehydratase: acnA (SCMC78_12980).
(3) cis-Aconitate <=> Isocitrate. Isocitrate <=> cis-Aconitate + H2O (R01900, EC 4.2.1.3). Catalysed by aconitate hydratase A / 2-methylisocitrate dehydratase: acnA.
(4) Isocitrate => Glyoxylate. Reaction R00479.
(5) Acetyl-CoA + Glyoxylate <=> (S)-Malate. (S)-Malate + CoA <=> Acetyl-CoA + H2O + Glyoxylate (R00472, EC 2.3.3.9). Catalysed by malate synthase: aceB (SCMC78_10390).
(6) (S)-Malate <=> Oxaloacetate. (S)-Malate + NAD+ <=> Oxaloacetate + NADH + H+ (R00342, EC 1.1.1.37). Catalysed by malate dehydrogenase: SCMC78_25370.

Further reactions
- Acetyl-CoA => Acetoacetyl-CoA. 2 Acetyl-CoA <=> CoA + Acetoacetyl-CoA (R00238, EC 2.3.1.9). Catalysed by acetyl-CoA C-acetyltransferase: SCMC78_06990, SCMC78_11530.
- 2-Phosphoglycolate => Glycolate. 2-Phosphoglycolate + H2O <=> Glycolate + Orthophosphate (R01334, EC 3.1.3.18). Catalysed by phosphoglycolate phosphatase: SCMC78_29940.
- Glycine => L-Serine. 5,10-Methylenetetrahydrofolate + Glycine + H2O <=> Tetrahydrofolate + L-Serine (R00945, EC 2.1.2.1). Catalysed by glycine hydroxymethyltransferase: SCMC78_19810.
- Glycine => Ammonia. Glycine + Tetrahydrofolate + NAD+ <=> 5,10-Methylenetetrahydrofolate + Ammonia + CO2 + NADH + H+ (R01221, EC 1.4.1.27). Catalysed by glycine cleavage system P protein (glycine dehydrogenase): gcvP (SCMC78_65270); dihydrolipoyl dehydrogenase: lpdA_1 (SCMC78_11960), lpdA_2 (SCMC78_55690); glycine cleavage system T protein (aminomethyltransferase): gcvT (SCMC78_18400); glycine cleavage system H protein: gcvH (SCMC78_18410).
- Glyoxylate => 2-Hydroxy-3-oxopropanoate. 2 Glyoxylate <=> 2-Hydroxy-3-oxopropanoate + CO2 (R00013, EC 4.1.1.47). Catalysed by tartronate-semialdehyde synthase: gcl (SCMC78_10710).
- 2-Oxoglutarate + Glyoxylate => 2-Hydroxy-3-oxoadipate. 2-Hydroxy-3-oxoadipate + CO2 <=> 2-Oxoglutarate + Glyoxylate (R00474, EC 2.2.1.5). Catalysed by multifunctional 2-oxoglutarate metabolism enzyme: SCMC78_20370.
- L-Glutamate => L-Glutamine. ATP + L-Glutamate + Ammonia <=> ADP + Orthophosphate + L-Glutamine (R00253, EC 6.3.1.2). Catalysed by glutamine synthetase: glnA_1 (SCMC78_54990), SCMC78_55390, glnA_2 (SCMC78_55540), glnA4 (SCMC78_69180).
- Hydroxypyruvate <=> 2-Hydroxy-3-oxopropanoate (R01394, EC 5.3.1.22). Catalysed by hydroxypyruvate isomerase: SCMC78_10650.
- Acetate => Acetyl-CoA. ATP + Acetate + CoA <=> AMP + Diphosphate + Acetyl-CoA (R00235, EC 6.2.1.1). Catalysed by acetyl-CoA synthetase: ibuL (SCMC78_10760), acs (SCMC78_31560).
- 4-Hydroxy-2-oxoglutarate <=> Pyruvate + Glyoxylate (R00470, EC 4.1.3.42). Catalysed by 2-dehydro-3-deoxyphosphogluconate aldolase / (4S)-4-hydroxy-2-oxoglutarate aldolase: eda (SCMC78_54440).
- N-Formylderivatives => Formate. 10-Formyltetrahydrofolate + H2O <=> Formate + Tetrahydrofolate (R00944, EC 3.5.1.10). Catalysed by formyltetrahydrofolate deformylase: purU (SCMC78_28610).

Modules complete in this genome
- Glycine cleavage system (M00621)
